UDP-N-acetyl-D-glucosamine biosynthesis I in Streptococcus sp. oral taxon 071 str. 73H25AP
Subsystem of Generated by homology with MetaCyc database (JunGeng/Microbiota-D3), a genome-scale metabolic model of Streptococcus sp. oral taxon 071 str. 73H25AP. It holds 5 reactions and 4 genes.

1. phosphohexose isomerase;phosphoglucose isomerase;glucose-6-phosphate isomerase;Glucose-6-phosphate isomerase;glucose 6-phosphate isomerase (PGLUCISOM-RXN), EC 5.3.1.9
   D-glucose-6-phosphate <=> beta-D-fructofuranose 6-phosphate  (system)
   Genes: WP_000018252.1
   Rhea 11819; KEGG R00771

2. glutamine:fructose-6-phosphate amidotransferase;D-glucosamine-6-phosphate synthase;glutaminemdashfructose-6-phosphate transaminase;glucosamine:fructose-6-phosphate aminotransferase;L-glutaminemdashD-fructose-6-phosphate aminotransferase;glucosamine-fructose-6-phosphate aminotransferase (L-GLN-FRUCT-6-P-AMINOTRANS-RXN), EC 2.6.1.16
   beta-D-fructofuranose 6-phosphate + L-glutamine <=> D-Glucosamine phosphate + L-glutamate  (system)
   Genes: WP_000334302.1
   Rhea 13237; KEGG R00768

3. phosphoglucosamine mutase (5.4.2.10-RXN), EC 5.4.2.10
   D-Glucosamine phosphate <=> alpha-D-glucosamine 1-phosphate  (system)
   Genes: WP_000521458.1
   Rhea 23427; KEGG R02060

4. glucosamine-1-phosphate N-acetyltransferase;glucosamine-1-phosphate acetyltransferase (2.3.1.157-RXN), EC 2.3.1.157
   acetyl-CoA + alpha-D-glucosamine 1-phosphate => coenzyme A + N-acetyl-alpha-D-glucosamine 1-phosphate + H+  (system)
   Genes: WP_000073750.1
   Rhea 13726; KEGG R05332

5. UDP-N-acetylglucosamine pyrophosphorylase;N-acetylglucosamine-1-phosphate uridylyltransferase;N-acetylglucosamine-1-phosphate uridyltransferase;UDP-N-acetylglucosamine diphosphorylase (NAG1P-URIDYLTRANS-RXN), EC 2.7.7.23
   N-acetyl-alpha-D-glucosamine 1-phosphate + H+ + UTP => diphosphate + UDP-N-acetyl-alpha-D-glucosamine  (system)
   Genes: WP_000073750.1
   Rhea 13510; KEGG R00416